Biotin metabolism in Escherichia coli P0304777 11
Subsystem of AGORA2 Escherichia coli P0304777 11, a genome-scale metabolic model of Escherichia coli P0304777 11, version 2.01. It holds 17 reactions and 9 genes.

reaction | equation | compartment | EC | gene rule | PMID
8-amino-7-oxononanoate synthase | L-alanine + proton + Pimeloyl-CoA <-> 8-Amino-7-oxononanoate + Carbon dioxide + Coenzyme A | cytosol | 2.3.1.47 | - | -
adenosylmethionine-8-amino-7-oxononanoate transaminase | 8-Amino-7-oxononanoate + S-Adenosyl-L-methionine <-> S-Adenosyl-4-methylthio-2-oxobutanoate + 7,8-Diaminononanoate | cytosol | 2.6.1.62 | 1116172.3.1197.peg | -
dethiobiotin synthase | ATP + Carbon dioxide + 7,8-Diaminononanoate -> ADP + Dethiobiotin + 3 proton + hydrogenphosphate | cytosol | 6.3.3.3 | 1116172.3.1201.peg or 1116172.3.2045.peg | -
Biotin synthase | S-Adenosyl-L-methionine + Dethiobiotin + Sulfur -> Biotin + 5-Deoxyadenosine + proton + L-methionine | cytosol | 2.8.1.6 | 1116172.3.1198.peg | -
Biotin sulfoxide reductase | d-biotin d-sulfoxide + proton + Nicotinamide adenine dinucleotide - reduced -> Biotin + Water + Nicotinamide adenine dinucleotide | cytosol | 1.-.-.- | ECP030477711_RS20970 | -
Biotin sulfoxide reductase | d-biotin d-sulfoxide + proton + Nicotinamide adenine dinucleotide phosphate - reduced -> Biotin + Water + Nicotinamide adenine dinucleotide phosphate | cytosol | 1.-.-.- | ECP030477711_RS20970 | -
biotin-carboxyl-carrier-protein:carbon-dioxide ligase (ADP-forming) | Holocarboxylase (biotin covalent bound to Lys residue of apoC) + ATP + Bicarbonate -> ADP + Carboxybiotin-carboxyl-carrier protein + proton + hydrogenphosphate | cytosol | - | ECP030477711_RS23440 and unknown gene and ECP030477711_RS19620 and ECP030477711_RS19615 | -
Malonyl-CoA methyltransferase BioC | S-Adenosyl-L-methionine + Malonyl-CoA -> S-Adenosyl-L-homocysteine + Malonyl-CoA methyl ester | cytosol | 2.1.1.197 | - | -
Malonyl-CoA condensation catalyzed by FabH | proton + Malonyl-[acyl-carrier protein] + Malonyl-CoA methyl ester -> 3-ketoglutaryl-ACP methyl ester + Carbon dioxide + Coenzyme A | cytosol | - | - | -
3-ketoacyl-ACP-reductase (FabG) | 3-ketoglutaryl-ACP methyl ester + proton + Nicotinamide adenine dinucleotide phosphate - reduced -> 3-hydroxyglutaryl-ACP methyl ester + Nicotinamide adenine dinucleotide phosphate | cytosol | - | - | -
3-hydroxyacyl-ACP-dehydratase (FabZ) | 3-hydroxyglutaryl-ACP methyl ester -> Enoylglutaryl-ACP methyl ester + Water | cytosol | - | - | -
Enoyl-ACP-reductase (FabI) | Enoylglutaryl-ACP methyl ester + proton + Nicotinamide adenine dinucleotide phosphate - reduced -> Glutaryl-ACP methyl ester + Nicotinamide adenine dinucleotide phosphate | cytosol | - | - | -
Glutaryl-ACP condensation catalyzed by FabB or FabF | Glutaryl-ACP methyl ester + proton + Malonyl-[acyl-carrier protein] -> 3-ketopimeloyl-ACP methyl ester + acyl carrier protein + Carbon dioxide | cytosol | - | - | -
3-ketoacyl-ACP-reductase (FabG) | 3-ketopimeloyl-ACP methyl ester + proton + Nicotinamide adenine dinucleotide phosphate - reduced -> 3-hydroxypimeloyl-ACP methyl ester + Nicotinamide adenine dinucleotide phosphate | cytosol | - | - | -
3-hydroxyacyl-ACP-dehydratase (FabZ) | 3-hydroxypimeloyl-ACP methyl ester -> Enoylpimeloyl-ACP methyl ester + Water | cytosol | - | - | -
Enoyl-ACP-reductase (FabI) | Enoylpimeloyl-ACP methyl ester + proton + Nicotinamide adenine dinucleotide phosphate - reduced -> Nicotinamide adenine dinucleotide phosphate + Pimeloyl-ACP methyl ester | cytosol | - | - | -
Cleavage of ester from pimeloyl-ACP methyl ester (BioH) | Water + Pimeloyl-ACP methyl ester -> proton + methanol + Pimeloyl-ACP | cytosol | 3.1.1.85 | 1116172.3.4000_4.peg | -

Genes: 1116172.3.1197.peg, ECP030477711_RS20970, ECP030477711_RS23440, ECP030477711_RS19620, ECP030477711_RS19615, 1116172.3.1198.peg, 1116172.3.1201.peg, 1116172.3.2045.peg, 1116172.3.4000_4.peg